One subsystem of SRR9206076.asm1 (Gibbons-Lab/2021_microbiome_course_data), a genome-scale metabolic model of an organism or community that the file does not name: 95 reactions and 3 genes.
The model file names no subsystems; reactions are grouped by the subsystem or pathway that their identifiers have in BiGG, VMH, KEGG or MetaCyc, so a group may be only a fragment of its pathway.

1. 3 Hydroxyacyl ACPCoA Transacylase
   (R)-3-Hydroxyoctanoyl-[acyl-carrier protein] + CoA <-> Acyl carrier protein + (R)-Hydroxyoctanoyl-CoA  (cytosol)

2. 3 hydroxyacyl Coa dehydratase   3R  3 hydroxyoctanoyl CoA
   (R)-Hydroxyoctanoyl-CoA <-> H2O + Trans-Oct-2-enoyl-CoA  (cytosol)
   Genes: k141_264_9

3. R hydroxy acyl CoA thioesterase  C80
   (R)-Hydroxyoctanoyl-CoA + H2O -> 3 hydroxyoctanoic acid + CoA + H+  (cytosol)

4. R 3 Hydroxyacid Acyl CoA Synthetase  C80
   3 hydroxyoctanoic acid + ATP + CoA -> (R)-Hydroxyoctanoyl-CoA + AMP + Diphosphate  (cytosol)
   Genes: k141_439_95

5. 3R  3 Hydroxyacyl CoANADP oxidoreductase, EC 1.1.1.36
   3-Oxooctanoyl-CoA + H+ + NADPH <-> (R)-Hydroxyoctanoyl-CoA + NADP+  (cytosol)
   Genes: k141_127_36

6. R 3 Hydroxyacid Acyl CoA Synthetase  C40
   ATP + (R)-3-Hydroxybutanoate + CoA -> (R)-3-Hydroxybutyryl-CoA + AMP + Diphosphate  (cytosol)
   Genes: k141_439_95

7. 3R  3 Hydroxyacyl CoANADP oxidoreductase, EC 1.1.1.36
   3-Oxodecanoyl-CoA + H+ + NADPH <-> (R)-Hydroxydecanoyl-CoA + NADP+  (cytosol)
   Genes: k141_127_36

8. 3 hydroxyacyl Coa dehydratase   3R  3 hydroxydecanoyl CoA
   (R)-Hydroxydecanoyl-CoA <-> Trans-Dec-2-enoyl-CoA + H2O  (cytosol)
   Genes: k141_264_9

9. R hydroxy acyl CoA thioesterase  C100
   (R)-Hydroxydecanoyl-CoA + H2O -> 3 hydroxydecanoic acid + CoA + H+  (cytosol)

10. R 3 Hydroxyacid Acyl CoA Synthetase  C100
   3 hydroxydecanoic acid + ATP + CoA -> (R)-Hydroxydecanoyl-CoA + AMP + Diphosphate  (cytosol)
   Genes: k141_439_95

11. 3R  3 Hydroxyacyl CoANADP oxidoreductase
   3 oxo 4Z decenoyl CoA + H+ + NADPH <-> 3 Hydroxy 4Z decenoyl CoA + NADP+  (cytosol)
   Genes: k141_127_36

12. 3 hydroxyacyl Coa dehydratase   R  3 hydroxy  4Z  decenyl CoA
   3 Hydroxy 4Z decenoyl CoA <-> 2 trans 4 cis decadienoyl CoA + H2O  (cytosol)
   Genes: k141_264_9

13. R hydroxy phenyl acyl CoA thioesterase  C101
   3 Hydroxy 4Z decenoyl CoA + H2O -> 3 Hydroxy 4Z decenic acid + CoA + H+  (cytosol)

14. R 3 Hydroxyacid Acyl CoA Synthetase  C101
   3 Hydroxy 4Z decenic acid + ATP + CoA -> 3 Hydroxy 4Z decenoyl CoA + AMP + Diphosphate  (cytosol)
   Genes: k141_439_95

15. R  Hydroxyacyl CoANADP oxidoreductase
   3-Oxododecanoyl-CoA + H+ + NADPH <-> (R)-3-Hydroxydodecanoyl-CoA + NADP+  (cytosol)
   Genes: k141_127_36

16. 3 hydroxyacyl Coa dehydratase   3R  3 hydroxydodecanoyl CoA
   (R)-3-Hydroxydodecanoyl-CoA <-> Trans-Dodec-2-enoyl-CoA + H2O  (cytosol)
   Genes: k141_264_9

17. R hydroxy acyl CoA thioesterase  C120
   (R)-3-Hydroxydodecanoyl-CoA + H2O -> 3 Hydroxydodecanoic acid + CoA + H+  (cytosol)

18. R 3 Hydroxyacid Acyl CoA Synthetase  C120
   3 Hydroxydodecanoic acid + ATP + CoA -> (R)-3-Hydroxydodecanoyl-CoA + AMP + Diphosphate  (cytosol)
   Genes: k141_439_95

19. R  Hydroxyacyl CoANADP oxidoreductase
   3 oxo 5Z dodedecenyl CoA + H+ + NADPH <-> (R)-Hydroxydodecanoyl-5-en-CoA + NADP+  (cytosol)
   Genes: k141_127_36

20. 3 hydroxyacyl Coa dehydratase   3R  3 hydroxy  5Z  dodedecenyl CoA
   (R)-Hydroxydodecanoyl-5-en-CoA <-> Trans cis dodedeca 2 5 dienoyl CoA + H2O  (cytosol)
   Genes: k141_264_9

21. R hydroxy acyl CoA thioesterase  C121
   (R)-Hydroxydodecanoyl-5-en-CoA + H2O -> 3 Hydroxydodecanoic 5 en acid + CoA + H+  (cytosol)

22. R 3 Hydroxyacid Acyl CoA Synthetase  C121
   3 Hydroxydodecanoic 5 en acid + ATP + CoA -> (R)-Hydroxydodecanoyl-5-en-CoA + AMP + Diphosphate  (cytosol)
   Genes: k141_439_95

23. R  Hydroxyacyl CoANADP oxidoreductase
   3 oxo 6Z dodedecenyl CoA + H+ + NADPH <-> 3 hydroxy 6Z dodedecenyl CoA + NADP+  (cytosol)
   Genes: k141_127_36

24. 3 hydroxyacyl Coa dehydratase   R  3 hydroxy  6Z  dodedecenyl CoA
   3 hydroxy 6Z dodedecenyl CoA <-> Trans cis dodedec 2 6 dienoyl CoA + H2O  (cytosol)
   Genes: k141_264_9

25. R hydroxy acyl CoA thioesterase  C121d6
   3 hydroxy 6Z dodedecenyl CoA + H2O -> 3 Hydroxydodecanoic 6 en acid + CoA + H+  (cytosol)

26. R 3 Hydroxyacid Acyl CoA Synthetase  C121d6
   3 Hydroxydodecanoic 6 en acid + ATP + CoA -> 3 hydroxy 6Z dodedecenyl CoA + AMP + Diphosphate  (cytosol)
   Genes: k141_439_95

27. 3R  3 Hydroxyacyl CoANADP oxidoreductase, EC 1.1.1.36
   3-Oxotetradecanoyl-CoA + H+ + NADPH <-> (R)-3-hydroxytetradecanoyl-coa + NADP+  (cytosol)
   Genes: k141_127_36

28. 3 hydroxyacyl Coa dehydratase   3R  3 hydroxytetradecanoyl CoA
   (R)-3-hydroxytetradecanoyl-coa <-> H2O + Trans-Tetradec-2-enoyl-CoA  (cytosol)
   Genes: k141_264_9

29. R hydroxy acyl CoA thioesterase  C140
   (R)-3-hydroxytetradecanoyl-coa + H2O -> 3 Hydroxytetradecanoic acid + CoA + H+  (cytosol)

30. R 3 Hydroxyacid Acyl CoA Synthetase  C140
   3 Hydroxytetradecanoic acid + ATP + CoA -> (R)-3-hydroxytetradecanoyl-coa + AMP + Diphosphate  (cytosol)
   Genes: k141_439_95

31. R  Hydroxyacyl CoANADP oxidoreductase
   3 oxo 5Z tetradecenyl CoA + H+ + NADPH <-> 3 hydroxy 5Z tetradecenyl CoA + NADP+  (cytosol)
   Genes: k141_127_36

32. 3 hydroxyacyl Coa dehydratase   3R  3 hydroxy  5Z  tetradecenyl CoA
   3 hydroxy 5Z tetradecenyl CoA <-> H2O + Trans cis tetradeca 2 5 dienoyl CoA  (cytosol)
   Genes: k141_264_9

33. R hydroxy acyl CoA thioesterase  C141
   3 hydroxy 5Z tetradecenyl CoA + H2O -> 3 hydroxy 5Z tetradecenic acid + CoA + H+  (cytosol)

34. R 3 Hydroxyacid Acyl CoA Synthetase  C141
   3 hydroxy 5Z tetradecenic acid + ATP + CoA -> 3 hydroxy 5Z tetradecenyl CoA + AMP + Diphosphate  (cytosol)
   Genes: k141_439_95

35. R  Hydroxyacyl CoANADP oxidoreductase
   3 oxo 7Z tetradecenyl CoA + H+ + NADPH <-> (R)-3-hydroxy-cis-myristol-7-eoyl-CoA + NADP+  (cytosol)
   Genes: k141_127_36

36. 3 hydroxyacyl Coa dehydratase   3R  3 hydroxy  7Z  tetradecenyl CoA
   (R)-3-hydroxy-cis-myristol-7-eoyl-CoA <-> H2O + Trans cis tetradeca 2 7 dienoyl CoA  (cytosol)
   Genes: k141_264_9

37. R hydroxy acyl CoA thioesterase  C141
   (R)-3-hydroxy-cis-myristol-7-eoyl-CoA + H2O -> 3 hydroxy cis myristol 7 en + CoA + H+  (cytosol)

38. R 3 Hydroxyacid Acyl CoA Synthetase  C141
   3 hydroxy cis myristol 7 en + ATP + CoA -> (R)-3-hydroxy-cis-myristol-7-eoyl-CoA + AMP + Diphosphate  (cytosol)
   Genes: k141_439_95

39. R  Hydroxyacyl CoANADP oxidoreductase
   3 oxo 5Z 8Z tetradec dienyl CoA + H+ + NADPH <-> 3 hydroxy 5Z 8Z tetradecedienyl CoA + NADP+  (cytosol)
   Genes: k141_127_36

40. 3 hydroxyacyl Coa dehydratase   3R  3 hydroxy 5Z 8Z  tetradecedienyl CoA
   3 hydroxy 5Z 8Z tetradecedienyl CoA <-> H2O + Trans cis cis tetradec 2 5 8 trienoyl CoA  (cytosol)
   Genes: k141_264_9

41. R hydroxy acyl CoA thioesterase  C142
   3 hydroxy 5Z 8Z tetradecedienyl CoA + H2O -> 3 hydroxy 5Z 8Z tetradecedienic acid + CoA + H+  (cytosol)

42. R 3 Hydroxyacid Acyl CoA Synthetase  C142
   3 hydroxy 5Z 8Z tetradecedienic acid + ATP + CoA -> 3 hydroxy 5Z 8Z tetradecedienyl CoA + AMP + Diphosphate  (cytosol)
   Genes: k141_439_95

43. 3R  3 Hydroxyacyl CoANADP oxidoreductase, EC 1.1.1.36
   3-Oxohexanoyl-CoA + H+ + NADPH <-> (R)-Hydroxyhexanoyl-CoA + NADP+  (cytosol)
   Genes: k141_127_36

44. 3 hydroxyacyl Coa dehydratase   3R  3 hydroxyhexanoyl CoA
   (R)-Hydroxyhexanoyl-CoA <-> H2O + Trans-Hex-2-enoyl-CoA  (cytosol)
   Genes: k141_264_9

45. R hydroxy acyl CoA thioesterase  C60
   (R)-Hydroxyhexanoyl-CoA + H2O -> 3 hydroxyhexanoic acid + CoA + H+  (cytosol)

46. R 3 Hydroxyacid Acyl CoA Synthetase  C60
   3 hydroxyhexanoic acid + ATP + CoA -> (R)-Hydroxyhexanoyl-CoA + AMP + Diphosphate  (cytosol)
   Genes: k141_439_95

47. 3R  3 Hydroxyacyl CoANADP oxidoreductase
   3 oxoheptanoyl CoA + H+ + NADPH <-> 3 Hydroxyheptanoyl CoA + NADP+  (cytosol)
   Genes: k141_127_36

48. 3 hydroxyacyl Coa dehydratase   3R  3 hydroxyheptanoyl CoA
   3 Hydroxyheptanoyl CoA <-> H2O + Hep 2 enoyl CoA  (cytosol)
   Genes: k141_264_9

49. R hydroxy acyl CoA thioesterase  C70
   3 Hydroxyheptanoyl CoA + H2O -> 3 hydroxyheptanoic acid + CoA + H+  (cytosol)

50. R 3 Hydroxyacid Acyl CoA Synthetase  C70
   3 hydroxyheptanoic acid + ATP + CoA -> 3 Hydroxyheptanoyl CoA + AMP + Diphosphate  (cytosol)
   Genes: k141_439_95

51. 3R  3 Hydroxyacyl CoANADP oxidoreductase
   3 Oxononanoyl CoA + H+ + NADPH <-> 3 Hydroxynonanoyl CoA + NADP+  (cytosol)
   Genes: k141_127_36

52. 3 hydroxyacyl Coa dehydratase   3R  3 hydroxynonanoyl CoA
   3 Hydroxynonanoyl CoA <-> H2O + Nona 2 enoyl CoA  (cytosol)
   Genes: k141_264_9

53. R hydroxy acyl CoA thioesterase  C90
   3 Hydroxynonanoyl CoA + H2O -> 3 hydroxynonanoic acid + CoA + H+  (cytosol)

54. R 3 Hydroxyacid Acyl CoA Synthetase  C90
   3 hydroxynonanoic acid + ATP + CoA -> 3 Hydroxynonanoyl CoA + AMP + Diphosphate  (cytosol)
   Genes: k141_439_95

55. R  Hydroxyacyl CoANADP oxidoreductase
   3 Oxophenyldecanoyl CoA + H+ + NADPH <-> 3 Hydroxyphenyldecanoyl CoA + NADP+  (cytosol)
   Genes: k141_127_36

56. 3 hydroxyacyl Coa dehydratase   3R  3 hydroxyphenyldecanoyl CoA
   3 Hydroxyphenyldecanoyl CoA <-> H2O + Phenyl deca 2 enoyl CoA  (cytosol)
   Genes: k141_264_9

57. R hydroxy phenyl acyl CoA thioesterase  Phenyl C100
   3 Hydroxyphenyldecanoyl CoA + H2O -> 3 Hydroxy 10 phenyldecanoic acid + CoA + H+  (cytosol)

58. R 3 Hydroxyacid Acyl CoA Synthetase  Phenyl C100
   3 Hydroxy 10 phenyldecanoic acid + ATP + CoA -> 3 Hydroxyphenyldecanoyl CoA + AMP + Diphosphate  (cytosol)
   Genes: k141_439_95

59. R  Hydroxyacyl CoANADP oxidoreductase
   3 Oxophenylbutanoyl CoA + H+ + NADPH <-> 3 Hydroxyphenylbutanoyl CoA + NADP+  (cytosol)
   Genes: k141_127_36

60. 3 hydroxyacyl Coa dehydratase   3R  3 hydroxyphenylbutanoyl CoA
   3 Hydroxyphenylbutanoyl CoA <-> H2O + 4 Phenyl but 2 enoyl CoA  (cytosol)
   Genes: k141_264_9

61. R hydroxy phenyl acyl CoA thioesterase  Phenyl C40
   3 Hydroxyphenylbutanoyl CoA + H2O -> 3 Hydroxyphenylbutanoic acid + CoA + H+  (cytosol)

62. R 3 Hydroxyacid Acyl CoA Synthetase  Phenyl C40
   3 Hydroxyphenylbutanoic acid + ATP + CoA -> 3 Hydroxyphenylbutanoyl CoA + AMP + Diphosphate  (cytosol)
   Genes: k141_439_95

63. R  Hydroxyacyl CoANADP oxidoreductase
   3 Oxophenylpentanoyl CoA + H+ + NADPH <-> 3 Hydroxyphenylpentanoyl CoA + NADP+  (cytosol)
   Genes: k141_127_36

64. 3 hydroxyacyl Coa dehydratase   3R  3 hydroxyphenylpentanoyl CoA
   3 Hydroxyphenylpentanoyl CoA <-> H2O + Phenyl pent 2 enoyl CoA  (cytosol)
   Genes: k141_264_9

65. R hydroxy phenyl acyl CoA thioesterase  Phenyl C50
   3 Hydroxyphenylpentanoyl CoA + H2O -> 3 Hydroxy 5 phenylpentanoic acic + CoA + H+  (cytosol)

66. R 3 Hydroxyacid Acyl CoA Synthetase  Phenyl C50
   3 Hydroxy 5 phenylpentanoic acic + ATP + CoA -> 3 Hydroxyphenylpentanoyl CoA + AMP + Diphosphate  (cytosol)
   Genes: k141_439_95

67. R  Hydroxyacyl CoANADP oxidoreductase
   3 Oxophenylhexanoyl CoA + H+ + NADPH <-> 3 Hydroxyphenylhexanoyl CoA + NADP+  (cytosol)
   Genes: k141_127_36

68. 3 hydroxyacyl Coa dehydratase   3R  3 hydroxyphenylhexanoyl CoA
   3 Hydroxyphenylhexanoyl CoA <-> H2O + Phenyl hexa 2 enoyl CoA  (cytosol)
   Genes: k141_264_9

69. R hydroxy phenyl acyl CoA thioesterase  Phenyl C60
   3 Hydroxyphenylhexanoyl CoA + H2O -> 3 Hydroxy 6 phenylhexanoic acid + CoA + H+  (cytosol)

70. R 3 Hydroxyacid Acyl CoA Synthetase  Phenyl C60
   3 Hydroxy 6 phenylhexanoic acid + ATP + CoA -> 3 Hydroxyphenylhexanoyl CoA + AMP + Diphosphate  (cytosol)
   Genes: k141_439_95

71. R  Hydroxyacyl CoANADP oxidoreductase
   3 Oxophenylheptanoyl CoA + H+ + NADPH <-> 3 Hydroxyphenylheptanoyl CoA + NADP+  (cytosol)
   Genes: k141_127_36

72. 3 hydroxyacyl Coa dehydratase   3R  3 hydroxyphenylheptanoyl CoA
   3 Hydroxyphenylheptanoyl CoA <-> H2O + Phenyl hepta 2 enoyl CoA  (cytosol)
   Genes: k141_264_9

73. R hydroxy phenyl acyl CoA thioesterase  Phenyl C70
   3 Hydroxyphenylheptanoyl CoA + H2O -> 3 Hydroxy 7 phenylheptanoic acid + CoA + H+  (cytosol)

74. R 3 Hydroxyacid Acyl CoA Synthetase  Phenyl C70
   3 Hydroxy 7 phenylheptanoic acid + ATP + CoA -> 3 Hydroxyphenylheptanoyl CoA + AMP + Diphosphate  (cytosol)
   Genes: k141_439_95

75. R  Hydroxyacyl CoANADP oxidoreductase
   3 Oxophenyloctanoyl CoA + H+ + NADPH <-> 3 Hydroxyphenyloctanoyl CoA + NADP+  (cytosol)
   Genes: k141_127_36

76. 3 hydroxyacyl Coa dehydratase   3R  3 hydroxyphenyloctanoyl CoA
   3 Hydroxyphenyloctanoyl CoA <-> H2O + Phenyl octa 2 enoyl CoA  (cytosol)
   Genes: k141_264_9

77. R hydroxy phenyl acyl CoA thioesterase  Phenyl C80
   3 Hydroxyphenyloctanoyl CoA + H2O -> 3 Hydroxy 8 phenyloctanoic acid + CoA + H+  (cytosol)

78. R 3 Hydroxyacid Acyl CoA Synthetase  Phenyl C80
   3 Hydroxy 8 phenyloctanoic acid + ATP + CoA -> 3 Hydroxyphenyloctanoyl CoA + AMP + Diphosphate  (cytosol)
   Genes: k141_439_95

79. R  Hydroxyacyl CoANADP oxidoreductase
   3 Oxophenylnonanoyl CoA + H+ + NADPH <-> 3 Hydroxyphenylnonanoyl CoA + NADP+  (cytosol)
   Genes: k141_127_36

80. 3 hydroxyacyl Coa dehydratase   3R  3 hydroxyphenylnonanoyl CoA
   3 Hydroxyphenylnonanoyl CoA <-> H2O + Phenyl nona 2 enoyl CoA  (cytosol)
   Genes: k141_264_9

81. R hydroxy phenyl acyl CoA thioesterase  Phenyl C90
   3 Hydroxyphenylnonanoyl CoA + H2O -> 3 Hydroxy 9 phenylnonanoic acid + CoA + H+  (cytosol)

82. R 3 Hydroxyacid Acyl CoA Synthetase  Phenyl C90
   3 Hydroxy 9 phenylnonanoic acid + ATP + CoA -> 3 Hydroxyphenylnonanoyl CoA + AMP + Diphosphate  (cytosol)
   Genes: k141_439_95

83. R  Hydroxyacyl CoANADP oxidoreductase
   3 Oxo 6 acetylthiohexanoyl CoA + H+ + NADPH <-> 3 Hydroxy 6 acetylthiohexanoyl CoA + NADP+  (cytosol)
   Genes: k141_127_36

84. 3 hydroxyacyl Coa dehydratase   3R  3 hydroxy 6 acetylthiohexanoyl CoA
   3 Hydroxy 6 acetylthiohexanoyl CoA <-> 6 acetylthiohex 2 enoyl CoA + H2O  (cytosol)
   Genes: k141_264_9

85. R hydroxy acetylthio acyl CoA thioesterase  Acetylthio C60
   3 Hydroxy 6 acetylthiohexanoyl CoA + H2O -> 3 Hydroxy 6acetylthiohexanoic acid + CoA + H+  (cytosol)

86. R 3 Hydroxyacid Acyl CoA Synthetase  Acetylthio C60
   3 Hydroxy 6acetylthiohexanoic acid + ATP + CoA -> 3 Hydroxy 6 acetylthiohexanoyl CoA + AMP + Diphosphate  (cytosol)
   Genes: k141_439_95

87. R 3 Hydroxyacid Acyl CoA Synthetase  C160
   3 Hydroxyhexadecanoic acid + ATP + CoA -> 3 Hydroxyhexadecanoyl CoA + AMP + Diphosphate  (cytosol)
   Genes: k141_439_95

88. 3 hydroxyacyl Coa dehydratase   3R  3 hydroxyhexadecanoyl CoA
   3 Hydroxyhexadecanoyl CoA <-> H2O + Trans-Hexadec-2-enoyl-CoA  (cytosol)
   Genes: k141_264_9

89. R hydroxy acyl CoA thioesterase  C160
   3 Hydroxyhexadecanoyl CoA + H2O -> 3 Hydroxyhexadecanoic acid + CoA + H+  (cytosol)

90. R 3 Hydroxyacid Acyl CoA Synthetase  C50
   3 Hydroxypentanoic acid + ATP + CoA -> 3 Hydroxpypentoyl CoA + AMP + Diphosphate  (cytosol)
   Genes: k141_439_95

91. 3 hydroxyacyl Coa dehydratase   3R  3 hydroxypentanoyl CoA
   3 Hydroxpypentoyl CoA <-> H2O + Pent-2-enoyl-CoA  (cytosol)
   Genes: k141_264_9

92. R hydroxy acyl CoA thioesterase  C50
   3 Hydroxpypentoyl CoA + H2O -> 3 Hydroxypentanoic acid + CoA + H+  (cytosol)

93. R 3 Hydroxyacid Acyl CoA Synthetase  Acetylthio C40
   3 Hydroxy 4 acetylthiobutanoic acid + ATP + CoA -> 3 Hydroxy 4 acetylthiobutanyl CoA + AMP + Diphosphate  (cytosol)
   Genes: k141_439_95

94. 3 hydroxyacyl Coa dehydratase   3R  3 hydroxy 4 acetylthiobutanoyl CoA
   3 Hydroxy 4 acetylthiobutanyl CoA <-> 4 acetylthiobut 2 enoyl CoA + H2O  (cytosol)
   Genes: k141_264_9

95. R hydroxy acetylthio acyl CoA thioesterase  Acetylthio C40
   3 Hydroxy 4 acetylthiobutanyl CoA + H2O -> 3 Hydroxy 4 acetylthiobutanoic acid + CoA + H+  (cytosol)

Subsystem: PHAs Metabolism